One subsystem of filtered-Reactions.tbl (DriesClose/Validation-PaRMMoSaHN), a genome-scale metabolic model of an organism or community that the file does not name: 8 reactions and 2 genes.

1. acetyl-CoA:oxaloacetate C-acetyltransferase (thioester-hydrolysing), EC 2.3.3.3, 2.3.3.16, 2.3.3.1, 4.1.3.7
   H2O + Acetyl-CoA + Oxaloacetate -> H+ + CoA + Citrate  (cytosol)
   Genes: BPNJPA_09110

2. citrate hydroxymutase, EC 4.2.1.3, 4.2.1.4
   Citrate <-> Isocitrate  (cytosol)
   Genes: BPNJPA_03405

3. isocitrate hydro-lyase (cis-aconitate-forming), EC 4.2.1.3, 4.2.1.4
   Isocitrate <-> H2O + cis-Aconitate  (cytosol)
   Genes: BPNJPA_03405

4. citrate hydro-lyase (cis-aconitate-forming), EC 4.2.1.3, 4.2.1.4
   Citrate <-> H2O + cis-Aconitate  (cytosol)
   Genes: BPNJPA_03405

5. isocitrate hydro-lyase (cis-aconitate-forming), EC 4.2.1.3, 4.2.1.4
   D-threo-Isocitric acid <-> H2O + cis-Aconitate  (cytosol)
   Genes: BPNJPA_03405

6. isocitrate hydro-lyase (cis-aconitate-forming), EC 4.2.1.3, 4.2.1.4
   D-erythro-Isocitric acid <-> H2O + cis-Aconitate  (cytosol)
   Genes: BPNJPA_03405

7. citrate hydroxymutase, EC 4.2.1.3, 4.2.1.4
   Citrate <-> D-threo-Isocitric acid  (cytosol)
   Genes: BPNJPA_03405

8. citrate hydroxymutase, EC 4.2.1.3, 4.2.1.4
   Citrate <-> D-erythro-Isocitric acid  (cytosol)
   Genes: BPNJPA_03405

Genes: BPNJPA_09110, BPNJPA_03405

Subsystem: partial TCA cycle (obligate autotrophs)